# Cardiolipin Biosynthesis CL(16:1(9Z)/22:5(7Z,10Z,13Z,16Z,19Z)/22:5(4Z,7Z,10Z,13Z,16Z)/18:1(9Z)) (SMP0093346, PW094367)

Organism: Rattus norvegicus
Category: Metabolite Pathway / Metabolic

## Summary
Cardiolipin (CL) is an important component of the inner mitochondrial membrane where it constitutes about 20% of the total lipid composition. It is essential for the optimal function of numerous enzymes that are involved in mitochondrial energy metabolism (Wikipedia). Cardiolipin biosynthesis occurs mainly in the mitochondria, but there also exists an alternative synthesis route for CDP-diacylglycerol that takes place in the endoplasmic reticulum. This second route may supplement this pathway. All membrane-localized enzymes are coloured dark green in the image. First, dihydroxyacetone phosphate (or glycerone phosphate) from glycolysis is used by the cytosolic enzyme glycerol-3-phosphate dehydrogenase [NAD(+)] to synthesize sn-glycerol 3-phosphate. Second, the mitochondrial outer membrane enzyme glycerol-3-phosphate acyltransferase esterifies an acyl-group to the sn-1 position of sn-glycerol 3-phosphate to form 1-acyl-sn-glycerol 3-phosphate (lysophosphatidic acid or LPA). Third, the enzyme 1-acyl-sn-glycerol-3-phosphate acyltransferase converts LPA into phosphatidic acid (PA or 1,2-diacyl-sn-glycerol 3-phosphate) by esterifying an acyl-group to the sn-2 position of the glycerol backbone. PA is then transferred to the inner mitochondrial membrane to continue cardiolipin synthesis. Fourth, magnesium-dependent phosphatidate cytidylyltransferase catalyzes the conversion of PA into CDP-diacylglycerol. Fifth, CDP-diacylglycerol--glycerol-3-phosphate 3-phosphatidyltransferase synthesizes phosphatidylglycerophosphate (PGP). Sixth, phosphatidylglycerophosphatase and protein-tyrosine phosphatase dephosphorylates PGP to form phosphatidylglycerol (PG). Last, cardiolipin synthase catalyzes the synthesis of cardiolipin by transferring a phosphatidyl group from a second CDP-diacylglycerol to PG. It requires a divalent metal cation cofactor.

## Reactions and transport
1. NADH + Dihydroxyacetone phosphate + Hydrogen Ion => NAD + Glycerol 3-phosphate; enzyme: Glycerol-3-phosphate dehydrogenase [NAD(+)], cytoplasmic (Gpd1l)
2. Palmitoleyl-CoA + Glycerol 3-phosphate => Coenzyme A + LPA(16:1(9Z)/0:0); enzyme: Glycerol-3-phosphate acyltransferase 2, mitochondrial (Gpat2)
3. Clupanodonoyl-CoA + LPA(16:1(9Z)/0:0) => Coenzyme A + PA(16:1(9Z)/22:5(7Z,10Z,13Z,16Z,19Z)); enzyme: 1-acylglycerol-3-phosphate O-acyltransferase 1
4. Transport: PA(16:1(9Z)/22:5(7Z,10Z,13Z,16Z,19Z)) [Mitochondrial Outer Membrane] => PA(16:1(9Z)/22:5(7Z,10Z,13Z,16Z,19Z)) [Mitochondrial Inner Membrane]
5. PA(16:1(9Z)/22:5(7Z,10Z,13Z,16Z,19Z)) + Cytidine triphosphate => Pyrophosphate + CDP-DG(16:1(9Z)/22:5(7Z,10Z,13Z,16Z,19Z)); enzyme: Phosphatidate cytidylyltransferase (Cds2); EC 2.7.7.41
6. Glycerol 3-phosphate + CDP-DG(16:1(9Z)/22:5(7Z,10Z,13Z,16Z,19Z)) => Cytidine monophosphate + PGP(16:1(9Z)/22:5(7Z,10Z,13Z,16Z,19Z)); enzyme: CDP-diacylglycerol--glycerol-3-phosphate 3-phosphatidyltransferase (Pgs1); EC 2.7.8.5
7. PGP(16:1(9Z)/22:5(7Z,10Z,13Z,16Z,19Z)) + Water => PG(16:1(9Z)/22:5(7Z,10Z,13Z,16Z,19Z)) + Phosphate; enzyme: Phosphatidylglycerophosphatase and protein-tyrosine phosphatase 1 (Ptpmt1)
8. CDP-DG(22:5(4Z,7Z,10Z,13Z,16Z)/18:1(9Z)) + PG(16:1(9Z)/22:5(7Z,10Z,13Z,16Z,19Z)) => Cytidine monophosphate + CL(16:1(9Z)/22:5(7Z,10Z,13Z,16Z,19Z)/22:5(4Z,7Z,10Z,13Z,16Z)/18:1(9Z)); enzyme: Cardiolipin synthase (CMP-forming) (Crls1)

## Linked pathways
Glycolysis via Dihydroxyacetone phosphate

## Proteins
Phosphatidate cytidylyltransferase (Cds2, G3V8W2); Phosphatidylglycerophosphatase and protein-tyrosine phosphatase 1 (Ptpmt1, G3V7B6); CDP-diacylglycerol--glycerol-3-phosphate 3-phosphatidyltransferase (Pgs1, D4A5W8); Cardiolipin synthase (CMP-forming) (Crls1, Q5U2V5); Glycerol-3-phosphate dehydrogenase [NAD(+)] (Gpd1l, D3ZAP9); Glycerol-3-phosphate acyltransferase 2, mitochondrial (Gpat2, D3ZI76); 1-acylglycerol-3-phosphate O-acyltransferase 1

## Metabolites
CDP-DG(16:1(9Z)/22:5(7Z,10Z,13Z,16Z,19Z)); CDP-DG(22:5(4Z,7Z,10Z,13Z,16Z)/18:1(9Z)); CL(16:1(9Z)/22:5(7Z,10Z,13Z,16Z,19Z)/22:5(4Z,7Z,10Z,13Z,16Z)/18:1(9Z)); Clupanodonoyl-CoA; Coenzyme A; Cytidine monophosphate; Cytidine triphosphate; Dihydroxyacetone phosphate; Glycerol 3-phosphate; Hydrogen Ion; LPA(16:1(9Z)/0:0); NAD; NADH; PA(16:1(9Z)/22:5(7Z,10Z,13Z,16Z,19Z)); PG(16:1(9Z)/22:5(7Z,10Z,13Z,16Z,19Z)); PGP(16:1(9Z)/22:5(7Z,10Z,13Z,16Z,19Z)); Palmitoleyl-CoA; Phosphate; Pyrophosphate; Water

## References
PMID 15057822, PMID 22673903, PMID 15489334, PMID 15632090